genericHuman2 (SysBioChalmers/LiverCellMetabolismSimulation): Protein modification
Organism: Homo sapiens
10 reactions and 208 genes.

1. HMR_7282
   asparagine => [protein]-L-asparagine + H2O  (cytosol)

2. HMR_7616
   tyrosine => [protein]-L-tyrosine + H2O  (cytosol)

3. HMR_7617, EC 2.7.10.1, 2.7.10.2, 2.7.12.1, 2.7.12.2
   [protein]-L-tyrosine + ATP => [protein]-tyrosine-phosphate + ADP  (cytosol)
   Genes: FGR or MATK or DYRK4 or BTK or FYN or CLK1 or INSRR or MUSK or MAP2K3 or FLT4 or EPHA3 or ROS1 or STYK1 or TNK2 or LTK or ERBB3 or MAP2K4 or TIE1 or FGFR2 or FGFR3 or TESK2 or EPHA8 or TXK or MAP2K7 or FGFR1 or EPHA6 or TYRO3 or JAK2 or ABL1 or PTK6 or HCK or BMX or FLT1 or CSK or DYRK1B or TYK2 or JAK3 or MET or EPHB6 or TESK1 or MAP2K6 or FRK or PTK7 or TTK or CLK4 or ITK or PDGFRB or ZAP70 or EPHA4 or TEK or PTK2B or FLT3 or SRMS or MAP2K2 or DYRK2 or KDR or EPHB2 or PDGFRA or EPHA7 or TEC or BLK or MAP2K5 or IGF1R or NTRK3 or ERBB2 or LMTK3 or EPHA2 or ABL2 or DYRK3 or EPHA5 or EGFR or EPHA1 or NTRK2 or FER or MERTK or EPHB1 or KIT or DYRK1A or FGFR4 or JAK1 or DDR2 or RYK or MST1R or LMTK2 or SYK or RET or AXL or SPRYD3 or PBK or MAP2K1 or ROR2 or PTK2 or ALK or INSR or PEAK1 or TNK1 or YES1 or CLK2 or ERBB4 or CLK3 or ENSG00000182319 or FES or CSF1R or EPHB3 or LCK or EPHA10 or ROR1 or EPHB4 or SRC or NTRK1 or DDR1 or INSL3 or LYN

4. HMR_7618, EC 3.1.3.48
   [protein]-tyrosine-phosphate + H2O => [protein]-L-tyrosine + Pi  (cytosol)
   Genes: CDC14C or PTPRN or PTPRU or EYA2 or PTPN3 or PTPN21 or PTPN18 or PTPN23 or CDC14A or DUSP13B or PTPRH or PTPRC or CDC14B or DUSP12 or SSH1 or PTPN4 or MTMR3 or CDKN3 or CDC25B or EYA1 or PTPRS or PTPRZ1 or DUSP3 or PTPMT1 or PTPN5 or DUSP16 or PTPN6 or PTP4A1 or EYA4 or EPM2A or DUSP22 or DNAJC6 or DUSP1 or DUSP4 or PTPRB or PTPN12 or STYXL1 or DUSP9 or PTPRE or PTPRA or DUSP26 or PTPN22 or DUSP5 or DUSP6 or SSH2 or PTPRF or DUSP10 or ACP1 or PTPN7 or DUSP11 or PTPRG or PTPRJ or DUSP15 or PTPRO or PTPN14 or PTPRK or PTPRR or PTPRD or PTPRN2 or DUSP2 or PTPDC1 or EYA3 or CDC25C or DUSP23 or ENSG00000161326 or DUSP19 or PTPN13 or CDC25A or DUSP7 or ENSG00000166157 or DUSP18 or PTPN9 or FRMPD2 or SSH3 or PTPRM or PTPN2 or PTPN11 or PTP4A2 or PTP4A3 or DUSP8 or DUSP28 or DUSP29 or DUSP21 or PTPRT or PTPN1 or STYXL2 or CHMP4A

5. HMR_7619, EC 2.8.2.20
   [protein]-L-tyrosine + PAPS => [protein]-tyrosine-O-sulfate + PAP  (cytosol)
   Genes: TPST2 or TPST1 Closed in the default model.

6. HMR_7624, EC 3.2.2.19
   [protein]-omega-N-(ADP-D-ribosyl)-L-arginine + H2O => [protein]-L-arginine + ADP-ribose  (cytosol)
   Genes: ADPRH Closed in the default model.

7. HMR_7622, EC 3.5.3.15
   [protein]-L-arginine + H2O => [protein]-L-citrulline + NH3  (cytosol)
   Genes: PADI2 or PADI3 or PADI1 or PADI4 or ENSG00000256049 Closed in the default model.

8. HMR_9735
   [protein]-L-citrulline + H2O => citrulline  (cytosol)

9. HMR_7626, EC 3.2.2.19
   H2O + N(omega)-(ADP-D-ribosyl)-L-arginine => ADP-ribose + arginine  (cytosol)
   Genes: ADPRH Closed in the default model.

10. HMR_7621
   arginine => [protein]-L-arginine + H2O  (cytosol)